One subsystem of Pseudomonas putida KT2440 (brsynth/rptools), a genome-scale metabolic model of Pseudomonas putida KT2440: 4 reactions and 2 genes.

reaction | equation | compartment | EC | gene rule | PMID
R26362FF0 | H(+) + ADP + thioredoxin -> thioredoxin disulfide + H2O + dADP | cytoplasm | 1.17.4.1 | Q88NM8_PSEPK and Q88NN0_PSEPK | -
R784301B1 | H(+) + UDP + thioredoxin -> thioredoxin disulfide + H2O + dUDP | cytoplasm | 1.17.4.1 | Q88NM8_PSEPK and Q88NN0_PSEPK | -
R7F408F74 | H(+) + CDP + thioredoxin -> thioredoxin disulfide + H2O + dCDP | cytoplasm | 1.17.4.1 | Q88NM8_PSEPK and Q88NN0_PSEPK | -
RA88B6AA | H(+) + GDP + thioredoxin -> thioredoxin disulfide + H2O + dGDP | cytoplasm | 1.17.4.1 | Q88NM8_PSEPK and Q88NN0_PSEPK | -

Genes: Q88NM8_PSEPK, Q88NN0_PSEPK

Subsystem: seed:Ribonucleotide reduction/ATP to dATP